One subsystem of 1316414.3 (emmamglass/PATHGENN), a genome-scale metabolic model of Enterococcus sp. HSIEG1: 6 reactions and 10 genes.
The model file names no subsystems; reactions are grouped by the subsystem or pathway that their identifiers have in BiGG, VMH, KEGG or MetaCyc, so a group may be only a fragment of its pathway.
The model names genes by KEGG entries, such as bge:BC1002_4686. These are probably homologs, not this organism's own genes.

reaction | equation | compartment | EC | gene rule | PMID
2,5-Dihydro-5-oxofuran-2-acetate lyase (decyclizing) | cis,cis-Muconate + H+ <-> (+)-Muconolactone | cytosol | 5.5.1.1 | bge:BC1002_4686 | -
Catechol:oxygen 2,3-oxidoreductase(decyclizing) | Catechol + O2 -> 2-Hydroxymuconic semialdehyde + H+ | cytosol | 1.13.11.2 | ecas:ECBG_01523 or ega:AL523_11745 or eav:EH197_22985 or laca:LAC1533_0567 | -
2,3-dihydroxybenzenesulfonate 2,3-dioxygenase | 3-Sulfocatechol + H2O + O2 -> 2 H+ + Sulfite + 2-Hydroxymuconate | cytosol | 1.13.11.2 | ecas:ECBG_01523 or ega:AL523_11745 or eav:EH197_22985 or laca:LAC1533_0567 | -
4-oxalocrotonate tautomerase | 2-Hydroxymuconate <-> 4-Oxalocrotonate | cytosol | 5.3.2.-, 5.3.2.6 | ecas:ECBG_00786 | -
4-Carboxymuconolactone carboxy-lyase | 4-Carboxymuconolactone + H+ -> 3-oxoadipate-enol-lactone + CO2 | cytosol | 4.1.1.44 | rsc:RCFBP_11121 or tey:GLW17_11455 or arf:AR1Y2_2158 | -
4-Carboxymethylbut-3-en-4-olide enol-lactonohydrolase | 3-oxoadipate-enol-lactone + H2O <-> 3-Oxoadipate + H+ | cytosol | 3.1.1.24 | stf:Ssal_01611 | -

Subsystem: Benzoate degradation